One subsystem of 1720294.6 (emmamglass/ProbioticsAndWomensHealth), a genome-scale metabolic model of Eisenbergiella massiliensis: 19 reactions and 48 genes.
The model file names no subsystems; reactions are grouped by the subsystem or pathway that their identifiers have in BiGG, VMH, KEGG or MetaCyc, so a group may be only a fragment of its pathway.
Gene identifiers with a prefix, such as stur:STURON_00823, appear to be sequence matches in KEGG and can belong to other species.

- Ribose 1-phosphate <=> alpha-D-Ribose 5-phosphate in the cytosol. Phosphoglucomutase (EC 5.4.2.2, 5.4.2.7), encoded by stur:STURON_00823 or rim:ROI_25430 or ppd:Ppro_2017 or bhu:bhn_I0539.
- D-Xylulose5-phosphate + alpha-D-Ribose 5-phosphate <=> Glyceraldehyde3-phosphate + Sedoheptulose7-phosphate in the cytosol. Transketolase (EC 2.2.1.1), encoded by lacy:A4V08_04275 or bpb:bpr_I2813 or mas:Mahau_0475 or cbol:CGC65_06865 or blau:DQQ01_14210 or ccel:CCDG5_1940.
- 2-Keto-3-deoxy-6-phosphogluconate <=> Glyceraldehyde3-phosphate + Pyruvate in the cytosol. 2-Dehydro-3-Deoxy-D-Gluconate-6-Phosphate D-Glyceraldehyde-3-Phosphate-Lyase (EC 4.1.2.-, 4.1.2.14), encoded by cbol:CGC65_09800 or anr:Ana3638_15250 or anr:Ana3638_04965.
- D-Xylulose5-phosphate + D-Erythrose4-phosphate <=> Glyceraldehyde3-phosphate + 6-O-phosphonato-beta-D-fructofuranose in the cytosol. D-Fructose 6-phosphate:D-glyceraldehyde-3-phosphate glycolaldehyde transferase (EC 2.2.1.1), encoded by lacy:A4V08_04275 or bpb:bpr_I2813 or mas:Mahau_0475 or cbol:CGC65_06865 or blau:DQQ01_14210 or ccel:CCDG5_1940.
- deoxyribose-5-phosphate <=> Acetaldehyde + Glyceraldehyde3-phosphate in the cytosol. 2-Deoxy-D-Ribose-5-Phosphate Acetaldehyde-Lyase (D-Glyceraldehyde-3-Phosphate-Forming) (EC 4.1.2.4), encoded by tid:Thein_0176 or bpw:WESB_2184 or cbut:ATN24_05490.
- D-Ribose + ATP <=> ADP + H+ + ribose-5-phosphate in the cytosol. Ribokinase (EC 2.7.1.15), encoded by ect:ECIAI39_4374 or gqu:AWC35_12475 or gim:F1728_10475 or hli:HLI_20750 or pvl:AOB99_08105 or mbj:KQ51_01759.
- ribose-5-phosphate <=> D-Ribulose5-phosphate in the cytosol. 5-phosphoribose isomerase (EC 5.3.1.6), encoded by taz:TREAZ_2070 or aft:BBF96_11760 or bhu:bhn_I2524 or bpro:PMF13cell1_05490 or pcay:FRD00_24375 or sde:Sde_0612.
- D-Ribulose5-phosphate <=> D-Xylulose5-phosphate in the cytosol. Erythrose-4-Phosphate Epimerase (EC 5.1.3.1), encoded by eel:EUBELI_00723.
- Phosphate + D-Xylulose5-phosphate => H2O + Glyceraldehyde3-phosphate + Acetylphosphate in the cytosol. D-Xylulose 5-Phosphate D-Glyceraldehyde-3-Phosphate-Lyase (Adding Phosphate; Acetyl-Phosphate-Forming) (EC 4.1.2.22, 4.1.2.9), encoded by rix:RO1_37910.
- NADP + 6-Phospho-D-gluconate <=> NADPH + CO2 + D-Ribulose5-phosphate in the cytosol. Phosphogluconate Dehydrogenase (Decarboxylating) (EC 1.1.1.351, 1.1.1.44), encoded by snu:SPNA45_01674 or bpro:PMF13cell1_05488.
- ATP + ribose-5-phosphate <=> AMP + H+ + PRPP in the cytosol. 5-phosphoribose pyrophosphorylase (EC 2.7.6.1), encoded by csci:HDCHBGLK_02853 or bhu:bhn_I2514.
- ATP + Glycerate <=> ADP + H+ + 2-Phospho-D-glycerate in the cytosol. ATP:(R)-glycerate 2-phosphotransferase (EC 2.7.1.-, 2.7.1.165, 2.7.1.31), encoded by rix:RO1_05860 or caer:CSV91_07250 or anr:Ana3638_01495 or anr:Ana3638_13750 or tde:TDE0208.
- NADP + beta-D-Glucose 6-phosphate <=> NADPH + H+ + 6-phospho-D-glucono-1-5-lactone in the cytosol. 6-phosphoglucose dehydrogenase (EC 1.1.1.49), encoded by lacy:A4V08_13995.
- 6-phospho-D-glucono-1-5-lactone + H2O <=> 6-Phospho-D-gluconate + H+ in the cytosol. 6-Phosphogluconolactonase (EC 3.1.1.31), encoded by lacy:A4V08_13985 or bpb:bpr_I1331 or taz:TREAZ_2399 or scc:Spico_0154.
- ATP + 2-keto-3-deoxygluconate <=> ADP + H+ + 2-Dehydro-3-deoxy-D-galactonate 6-phosphate in the cytosol. ATP:2-dehydro-3-deoxy-D-gluconate 6-phosphotransferase (EC 2.7.1.45), encoded by blau:DQQ01_05270 or dai:Desaci_1151.
- Gluconolactone + H2O <=> GLCN + H+ in the cytosol. D-Glucono-1,5-lactone lactonohydrolase (EC 3.1.1.17), encoded by gmr:GmarT_39380.
- GLCN + NADP <=> 2-Dehydro-D-gluconate + NADPH + H+ in the cytosol. D-Gluconate:Nadp+ 2-Oxidoreductase (EC 1.1.1.215), encoded by halu:HUG12_08345.
- deoxyribose-1-phosphate <=> deoxyribose-5-phosphate in the cytosol. 2-Deoxy-D-ribose 1-phosphate 1,5-phosphomutase (EC 5.4.2.7), encoded by rim:ROI_25430.
- deoxyribose-5-phosphate + ADP + H+ <=> Thyminose + ATP in the cytosol. Deoxyribokinase (EC 2.7.1.15), encoded by ect:ECIAI39_4374 or gqu:AWC35_12475 or gim:F1728_10475 or hli:HLI_20750 or pvl:AOB99_08105 or mbj:KQ51_01759.

Genes: stur:STURON_00823, rim:ROI_25430, ppd:Ppro_2017, bhu:bhn_I0539, eel:EUBELI_00723, ect:ECIAI39_4374, gqu:AWC35_12475, gim:F1728_10475, hli:HLI_20750, pvl:AOB99_08105, mbj:KQ51_01759, lacy:A4V08_13985, bpb:bpr_I1331, taz:TREAZ_2399, scc:Spico_0154, cbol:CGC65_09800, anr:Ana3638_15250, anr:Ana3638_04965, lacy:A4V08_04275, bpb:bpr_I2813, mas:Mahau_0475, cbol:CGC65_06865, blau:DQQ01_14210, ccel:CCDG5_1940, taz:TREAZ_2070, aft:BBF96_11760, bhu:bhn_I2524, bpro:PMF13cell1_05490, pcay:FRD00_24375, sde:Sde_0612, snu:SPNA45_01674, bpro:PMF13cell1_05488, rix:RO1_05860, caer:CSV91_07250, anr:Ana3638_01495, anr:Ana3638_13750, tde:TDE0208, lacy:A4V08_13995, halu:HUG12_08345, tid:Thein_0176, bpw:WESB_2184, cbut:ATN24_05490, csci:HDCHBGLK_02853, bhu:bhn_I2514, blau:DQQ01_05270, dai:Desaci_1151, gmr:GmarT_39380, rix:RO1_37910

Subsystem: Pentose phosphate pathway